A KEGG organism pathway
Organism: Burkholderia cepacia ATCC 25416 (Prokaryotes > Bacteria > Betaproteobacteria > Burkholderia)
Derived from the reference map by orthology, which does not show that the pathway is active here.

Genes
APZ15_34955: aspartate racemase [K01779; EC 5.1.1.13]

This pathway is Nonribosomal peptide structures - Burkholderia cepacia ATCC 25416.
KEGG pathway bcep01054
Class: Metabolism > Metabolism of terpenoids and polyketides
